# Fatty acid metabolism - Thermodesulfobacterium geofontis
KEGG pathway top01212
Organism: Thermodesulfobacterium geofontis (Prokaryotes > Bacteria > Thermodesulfobacteriota > Thermodesulfobacterium)
The steps and any description are KEGG's general ones. This genome's genes are matched to them by orthology.
Class: Pathway map

Fatty acid biosynthesis, initiation (module M00082, partly present)
1) Acetyl-CoA => Malonyl-CoA. ATP + Acetyl-CoA + HCO3- <=> ADP + Orthophosphate + Malonyl-CoA (R00742, EC 6.4.1.2). Catalysed by acetyl-CoA carboxylase, biotin carboxylase subunit: TOPB45_0712; acetyl-CoA carboxylase carboxyl transferase subunit alpha: TOPB45_1273.
2) Malonyl-CoA => Malonyl-[acyl-carrier protein]. Malonyl-CoA + Acyl-carrier protein <=> CoA + Malonyl-[acyl-carrier protein] (R01626, EC 2.3.1.39). Catalysed by [acyl-carrier-protein] S-malonyltransferase: TOPB45_0674.
3) From the substrate of step 1: Acetyl-CoA => Acetyl-[acyl-carrier protein]. Reaction R01624. No gene is listed for this step.
4) Acetyl-[acyl-carrier protein] + Malonyl-[acyl-carrier protein] => Acetoacetyl-[acp]. Acetyl-[acyl-carrier protein] + Malonyl-[acyl-carrier protein] <=> Acetoacetyl-[acp] + CO2 + Acyl-carrier protein (R04355, EC 2.3.1.179). Catalysed by 3-oxoacyl-[acyl-carrier-protein] synthase II: TOPB45_0015, TOPB45_1299.
- Alternative to steps 3-4: Acetyl-CoA + Malonyl-[acyl-carrier protein] => Acetoacetyl-[acp]. Acetyl-CoA + Malonyl-[acyl-carrier protein] <=> Acetoacetyl-[acp] + CoA + CO2 (R10707, EC 2.3.1.180). Catalysed by 3-oxoacyl-[acyl-carrier-protein] synthase III: TOPB45_0085.

Further reactions
- Acetoacetyl-[acp] => (3R)-3-Hydroxybutanoyl-[acyl-carrier protein]. (3R)-3-Hydroxybutanoyl-[acyl-carrier protein] + NADP+ <=> Acetoacetyl-[acp] + NADPH + H+ (R04533, EC 1.1.1.100). Catalysed by 3-oxoacyl-[acyl-carrier protein] reductase: TOPB45_1597.
- (3R)-3-Hydroxybutanoyl-[acyl-carrier protein] => But-2-enoyl-[acyl-carrier protein]. (3R)-3-Hydroxybutanoyl-[acyl-carrier protein] <=> But-2-enoyl-[acyl-carrier protein] + H2O (R04428, EC 4.2.1.59). Catalysed by 3-hydroxyacyl-[acyl-carrier-protein] dehydratase: TOPB45_0031.
- Butyryl-[acp] + Malonyl-[acyl-carrier protein] => 3-Oxohexanoyl-[acp]. Butyryl-[acp] + Malonyl-[acyl-carrier protein] <=> 3-Oxohexanoyl-[acp] + CO2 + Acyl-carrier protein (R04952, EC 2.3.1.179). Catalysed by 3-oxoacyl-[acyl-carrier-protein] synthase II: TOPB45_0015, TOPB45_1299.
- 3-Oxohexanoyl-[acp] => (3R)-3-Hydroxyhexanoyl-[acyl-carrier protein]. (3R)-3-Hydroxyhexanoyl-[acyl-carrier protein] + NADP+ <=> 3-Oxohexanoyl-[acp] + NADPH + H+ (R04953, EC 1.1.1.100). Catalysed by 3-oxoacyl-[acyl-carrier protein] reductase: TOPB45_1597.
- (3R)-3-Hydroxyhexanoyl-[acyl-carrier protein] => trans-Hex-2-enoyl-[acp]. (3R)-3-Hydroxyhexanoyl-[acyl-carrier protein] <=> trans-Hex-2-enoyl-[acp] + H2O (R04954, EC 4.2.1.59). Catalysed by 3-hydroxyacyl-[acyl-carrier-protein] dehydratase: TOPB45_0031.
- Hexanoyl-[acp] + Malonyl-[acyl-carrier protein] => 3-Oxooctanoyl-[acp]. Hexanoyl-[acp] + Malonyl-[acyl-carrier protein] <=> 3-Oxooctanoyl-[acp] + CO2 + Acyl-carrier protein (R04957, EC 2.3.1.179). Catalysed by 3-oxoacyl-[acyl-carrier-protein] synthase II: TOPB45_0015, TOPB45_1299.
- 3-Oxooctanoyl-[acp] => (3R)-3-Hydroxyoctanoyl-[acyl-carrier protein]. (3R)-3-Hydroxyoctanoyl-[acyl-carrier protein] + NADP+ <=> 3-Oxooctanoyl-[acp] + NADPH + H+ (R04536, EC 1.1.1.100). Catalysed by 3-oxoacyl-[acyl-carrier protein] reductase: TOPB45_1597.
- (3R)-3-Hydroxyoctanoyl-[acyl-carrier protein] => trans-Oct-2-enoyl-[acp]. (3R)-3-Hydroxyoctanoyl-[acyl-carrier protein] <=> trans-Oct-2-enoyl-[acp] + H2O (R04537, EC 4.2.1.59). Catalysed by 3-hydroxyacyl-[acyl-carrier-protein] dehydratase: TOPB45_0031.
- Octanoyl-[acp] + Malonyl-[acyl-carrier protein] => 3-Oxodecanoyl-[acp]. Octanoyl-[acp] + Malonyl-[acyl-carrier protein] <=> 3-Oxodecanoyl-[acp] + CO2 + Acyl-carrier protein (R04960, EC 2.3.1.179). Catalysed by 3-oxoacyl-[acyl-carrier-protein] synthase II: TOPB45_0015, TOPB45_1299.
- 3-Oxodecanoyl-[acp] => (3R)-3-Hydroxydecanoyl-[acyl-carrier protein]. (3R)-3-Hydroxydecanoyl-[acyl-carrier protein] + NADP+ <=> 3-Oxodecanoyl-[acp] + NADPH (R04534, EC 1.1.1.100). Catalysed by 3-oxoacyl-[acyl-carrier protein] reductase: TOPB45_1597.
- (3R)-3-Hydroxydecanoyl-[acyl-carrier protein] => trans-Dec-2-enoyl-[acp]. (3R)-3-Hydroxydecanoyl-[acyl-carrier protein] <=> trans-Dec-2-enoyl-[acp] + H2O (R04535, EC 4.2.1.59). Catalysed by 3-hydroxyacyl-[acyl-carrier-protein] dehydratase: TOPB45_0031.
- Decanoyl-[acp] + Malonyl-[acyl-carrier protein] => 3-Oxododecanoyl-[acp]. Decanoyl-[acp] + Malonyl-[acyl-carrier protein] <=> 3-Oxododecanoyl-[acp] + CO2 + Acyl-carrier protein (R04963, EC 2.3.1.179). Catalysed by 3-oxoacyl-[acyl-carrier-protein] synthase II: TOPB45_0015, TOPB45_1299.
- 3-Oxododecanoyl-[acp] => (3R)-3-Hydroxydodecanoyl-[acyl-carrier protein]. (3R)-3-Hydroxydodecanoyl-[acyl-carrier protein] + NADP+ <=> 3-Oxododecanoyl-[acp] + NADPH + H+ (R04964, EC 1.1.1.100). Catalysed by 3-oxoacyl-[acyl-carrier protein] reductase: TOPB45_1597.
- (3R)-3-Hydroxydodecanoyl-[acyl-carrier protein] => trans-Dodec-2-enoyl-[acp]. (3R)-3-Hydroxydodecanoyl-[acyl-carrier protein] <=> trans-Dodec-2-enoyl-[acp] + H2O (R04965, EC 4.2.1.59). Catalysed by 3-hydroxyacyl-[acyl-carrier-protein] dehydratase: TOPB45_0031.
- Dodecanoyl-[acyl-carrier protein] + Malonyl-[acyl-carrier protein] => 3-Oxotetradecanoyl-[acp]. Dodecanoyl-[acyl-carrier protein] + Malonyl-[acyl-carrier protein] <=> 3-Oxotetradecanoyl-[acp] + CO2 + Acyl-carrier protein (R04726, EC 2.3.1.179). Catalysed by 3-oxoacyl-[acyl-carrier-protein] synthase II: TOPB45_0015, TOPB45_1299.
- 3-Oxotetradecanoyl-[acp] => (3R)-3-Hydroxytetradecanoyl-[acyl-carrier protein]. (3R)-3-Hydroxytetradecanoyl-[acyl-carrier protein] + NADP+ <=> 3-Oxotetradecanoyl-[acp] + NADPH + H+ (R04566, EC 1.1.1.100). Catalysed by 3-oxoacyl-[acyl-carrier protein] reductase: TOPB45_1597.
- (3R)-3-Hydroxytetradecanoyl-[acyl-carrier protein] => trans-Tetradec-2-enoyl-[acp]. (3R)-3-Hydroxytetradecanoyl-[acyl-carrier protein] <=> trans-Tetradec-2-enoyl-[acp] + H2O (R04568, EC 4.2.1.59). Catalysed by 3-hydroxyacyl-[acyl-carrier-protein] dehydratase: TOPB45_0031.
- Tetradecanoyl-[acp] + Malonyl-[acyl-carrier protein] => 3-Oxohexadecanoyl-[acp]. Tetradecanoyl-[acp] + Malonyl-[acyl-carrier protein] <=> 3-Oxohexadecanoyl-[acp] + CO2 + Acyl-carrier protein (R04968, EC 2.3.1.179). Catalysed by 3-oxoacyl-[acyl-carrier-protein] synthase II: TOPB45_0015, TOPB45_1299.
- 3-Oxohexadecanoyl-[acp] => (3R)-3-Hydroxypalmitoyl-[acyl-carrier protein]. (3R)-3-Hydroxypalmitoyl-[acyl-carrier protein] + NADP+ <=> 3-Oxohexadecanoyl-[acp] + NADPH + H+ (R04543, EC 1.1.1.100). Catalysed by 3-oxoacyl-[acyl-carrier protein] reductase: TOPB45_1597.
- (3R)-3-Hydroxypalmitoyl-[acyl-carrier protein] => trans-Hexadec-2-enoyl-[acp]. (3R)-3-Hydroxypalmitoyl-[acyl-carrier protein] <=> trans-Hexadec-2-enoyl-[acp] + H2O (R04544, EC 4.2.1.59). Catalysed by 3-hydroxyacyl-[acyl-carrier-protein] dehydratase: TOPB45_0031.
- Hexadecanoic acid => Palmitoyl-CoA. ATP + Hexadecanoic acid + CoA <=> AMP + Palmitoyl-CoA + Diphosphate (R01280, EC 6.2.1.3). Catalysed by long-chain-fatty-acid---CoA ligase: TOPB45_1300.
- Hexadecanoyl-[acp] => 3-Oxostearoyl-[acp]. Hexadecanoyl-[acp] + Malonyl-[acyl-carrier protein] <=> 3-Oxostearoyl-[acp] + Acyl-carrier protein + CO2 (R07762, EC 2.3.1.179). Catalysed by 3-oxoacyl-[acyl-carrier-protein] synthase II: TOPB45_0015, TOPB45_1299.
- 3-Oxostearoyl-[acp] => (3R)-3-Hydroxyoctadecanoyl-[acyl-carrier protein]. 3-Oxostearoyl-[acp] + NADPH + H+ <=> (3R)-3-Hydroxyoctadecanoyl-[acyl-carrier protein] + NADP+ (R07763, EC 1.1.1.100). Catalysed by 3-oxoacyl-[acyl-carrier protein] reductase: TOPB45_1597.
- (3R)-3-Hydroxyoctadecanoyl-[acyl-carrier protein] => (2E)-Octadecenoyl-[acp]. (3R)-3-Hydroxyoctadecanoyl-[acyl-carrier protein] <=> (2E)-Octadecenoyl-[acp] + H2O (R07764, EC 2.3.1.-, 4.2.1.-). Catalysed by 3-hydroxyacyl-[acyl-carrier-protein] dehydratase: TOPB45_0031.

Modules complete in this genome
- beta-Oxidation, acyl-CoA synthesis (M00086)
